Transport, periplasmatic in Escherichia coli O157 H7 str TW14588 (part 2 of 6)
Subsystem of AGORA2 Escherichia coli O157 H7 str TW14588, a genome-scale metabolic model of Escherichia coli O157 H7 str TW14588, version 2.01. It holds 1132 reactions.

- 2-Oxoglutarate [periplasm] + H+ [periplasm] <=> 2-Oxoglutarate [cytosol] + H+ [cytosol]. 2-oxoglutarate reversible transport via symport, periplasmatic, no gene assigned.
- L-alanyl-L-aspartate [extracellular space] <=> L-alanyl-L-aspartate [periplasm]. L-alanyl-L-aspartate diffusion extracellular to periplasm, no gene assigned.
- L-alanyl-L-aspartate [periplasm] + ATP [cytosol] + H2O [cytosol] => ADP [cytosol] + L-alanyl-L-aspartate [cytosol] + H+ [cytosol] + phosphate [cytosol]. L-alanyl-L-aspartate transport via ABC system, periplasmatic, no gene assigned.
- L-alanyl-L-glutamine [extracellular space] <=> L-alanyl-L-glutamine [periplasm]. L-alanyl-L-glutamine diffusion extracellular to periplasm, no gene assigned.
- L-alanyl-L-glutamine [periplasm] + ATP [cytosol] + H2O [cytosol] => ADP [cytosol] + L-alanyl-L-glutamine [cytosol] + H+ [cytosol] + phosphate [cytosol]. L-alanyl-L-glutamine transport via ABC system, periplasmatic, no gene assigned.
- L-alanyl-L-glutamate [extracellular space] <=> L-alanyl-L-glutamate [periplasm]. L-alanyl-L-glutamate diffusion extracellular to periplasm, no gene assigned.
- L-alanyl-L-glutamate [periplasm] + ATP [cytosol] + H2O [cytosol] => ADP [cytosol] + L-alanyl-L-glutamate [cytosol] + H+ [cytosol] + phosphate [cytosol]. L-alanyl-L-glutamate transport via ABC system, periplasmatic, no gene assigned.
- L-alanylglycine [extracellular space] <=> L-alanylglycine [periplasm]. L-alanylglycine diffusion extracellular to periplasm, no gene assigned.
- L-alanylglycine [periplasm] + ATP [cytosol] + H2O [cytosol] => ADP [cytosol] + L-alanylglycine [cytosol] + H+ [cytosol] + phosphate [cytosol]. L-alanylglycine transport via ABC system, periplasmatic, no gene assigned.
- L-alanyl-L-histidine [extracellular space] <=> L-alanyl-L-histidine [periplasm]. L-alanyl-L-histidine diffusion extracellular to periplasm, no gene assigned.
- L-alanyl-L-histidine [periplasm] + ATP [cytosol] + H2O [cytosol] => ADP [cytosol] + L-alanyl-L-histidine [cytosol] + H+ [cytosol] + phosphate [cytosol]. L-alanyl-L-histidine transport via ABC system, periplasmatic, no gene assigned.
- L-alanyl-L-leucine [extracellular space] <=> L-alanyl-L-leucine [periplasm]. L-alanyl-L-leucine diffusion extracellular to periplasm, no gene assigned.
- L-alanyl-L-leucine [periplasm] + ATP [cytosol] + H2O [cytosol] => ADP [cytosol] + L-alanyl-L-leucine [cytosol] + H+ [cytosol] + phosphate [cytosol]. L-alanyl-L-leucine transport via ABC system, periplasmatic, no gene assigned.
- L-alanyl-L-threonine [extracellular space] <=> L-alanyl-L-threonine [periplasm]. L-alanyl-L-threonine diffusion extracellular to periplasm, no gene assigned.
- L-alanyl-L-threonine [periplasm] + ATP [cytosol] + H2O [cytosol] => ADP [cytosol] + L-alanyl-L-threonine [cytosol] + H+ [cytosol] + phosphate [cytosol]. L-alanyl-L-threonine transport via ABC system, periplasmatic, no gene assigned.
- D-alanine [extracellular space] <=> D-alanine [periplasm]. D-alanine diffusion extracellular to periplasm, no gene assigned.
- D-alanine [periplasm] + H+ [periplasm] <=> D-alanine [cytosol] + H+ [cytosol]. D-Alanine Transport via Proton Symport, periplasmatic, no gene assigned.
- L-alanine [extracellular space] <=> L-alanine [periplasm]. L-alanine diffusion extracellular to periplasm, no gene assigned.
- L-alanine [periplasm] <=> L-alanine [cytosol]. Transport of Alanine via Pat4, periplasmatic, no gene assigned.
- L-alanine [periplasm] + H+ [periplasm] => L-alanine [cytosol] + H+ [cytosol]. L-alanine transport in via proton symport, periplasmatic, no gene assigned.
- Allantoin [extracellular space] <=> Allantoin [periplasm]. Allantoin diffusion extracellular to periplasm, no gene assigned.
- Allantoin [periplasm] + H+ [periplasm] <=> Allantoin [cytosol] + H+ [cytosol]. Allatoin transport in via proton symport, periplasmatic, no gene assigned.
- 4-Hydroxyalprazolam Glucuronide [extracellular space] <=> 4-Hydroxyalprazolam Glucuronide [periplasm]. 4-Hydroxyalprazolam Glucuronide diffusion extracellular to periplasm, no gene assigned.
- 4-Hydroxyalprazolam Glucuronide [periplasm] + H+ [periplasm] => 4-Hydroxyalprazolam Glucuronide [cytosol] + H+ [cytosol]. Glucuronate transport in via proton symport 4-Hydroxyalprazolam Glucuronide, periplasmatic, no gene assigned.
- 4-Hydroxyalprazolam [cytosol] => 4-Hydroxyalprazolam [periplasm]. beta-glucuronidase reaction product export 4-Hydroxyalprazolam, periplasmatic, no gene assigned.
- 4-Hydroxyalprazolam [extracellular space] <=> 4-Hydroxyalprazolam [periplasm]. 4-Hydroxyalprazolam diffusion extracellular to periplasm, no gene assigned.
- Alpha-Hydroxyalprazolam Glucuronide [extracellular space] <=> Alpha-Hydroxyalprazolam Glucuronide [periplasm]. Alpha-Hydroxyalprazolam Glucuronide diffusion extracellular to periplasm, no gene assigned.
- Alpha-Hydroxyalprazolam Glucuronide [periplasm] + H+ [periplasm] => Alpha-Hydroxyalprazolam Glucuronide [cytosol] + H+ [cytosol]. Glucuronate transport in via proton symport Alpha-Hydroxyalprazolam Glucuronide, periplasmatic, no gene assigned.
- Alpha-Hydroxyalprazolam [cytosol] => Alpha-Hydroxyalprazolam [periplasm]. beta-glucuronidase reaction product export Alpha-Hydroxyalprazolam, periplasmatic, no gene assigned.
- Alpha-Hydroxyalprazolam [extracellular space] <=> Alpha-Hydroxyalprazolam [periplasm]. Alpha-Hydroxyalprazolam diffusion extracellular to periplasm, no gene assigned.
- Desmethylalfentanil Glucuronide (AM14 Glucuronide) [extracellular space] <=> Desmethylalfentanil Glucuronide (AM14 Glucuronide) [periplasm]. Desmethylalfentanil Glucuronide (AM14 Glucuronide) diffusion extracellular to periplasm, no gene assigned.
- Desmethylalfentanil Glucuronide (AM14 Glucuronide) [periplasm] + H+ [periplasm] => Desmethylalfentanil Glucuronide (AM14 Glucuronide) [cytosol] + H+ [cytosol]. Glucuronate transport in via proton symport Desmethylalfentanil Glucuronide (AM14 Glucuronide), periplasmatic, no gene assigned.
- Desmethylalfentanil (AM14) [cytosol] => Desmethylalfentanil (AM14) [periplasm]. beta-glucuronidase reaction product export Desmethylalfentanil (AM14), periplasmatic, no gene assigned.
- Desmethylalfentanil (AM14) [extracellular space] <=> Desmethylalfentanil (AM14) [periplasm]. Desmethylalfentanil (AM14) diffusion extracellular to periplasm, no gene assigned.
- AM1c (cyclosporine) [cytosol] => AM1c (cyclosporine) [periplasm]. beta-glucuronidase reaction product export AM1c (cyclosporine), periplasmatic, no gene assigned.
- AM1c (cyclosporine) [extracellular space] <=> AM1c (cyclosporine) [periplasm]. AM1c (cyclosporine) diffusion extracellular to periplasm, no gene assigned.
- AM1c-glucuronide (cyclosporine) [extracellular space] <=> AM1c-glucuronide (cyclosporine) [periplasm]. AM1c-glucuronide (cyclosporine) diffusion extracellular to periplasm, no gene assigned.
- AM1c-glucuronide (cyclosporine) [periplasm] + H+ [periplasm] => AM1c-glucuronide (cyclosporine) [cytosol] + H+ [cytosol]. Glucuronate transport in via proton symport AM1c-glucuronide (cyclosporine), periplasmatic, no gene assigned.
- N-(4-Hydroxyphenyl)Propanamide Glucuronide (AM5 Glucuronide) [extracellular space] <=> N-(4-Hydroxyphenyl)Propanamide Glucuronide (AM5 Glucuronide) [periplasm]. N-(4-Hydroxyphenyl)Propanamide Glucuronide (AM5 Glucuronide) diffusion extracellular to periplasm, no gene assigned.
- N-(4-Hydroxyphenyl)Propanamide Glucuronide (AM5 Glucuronide) [periplasm] + H+ [periplasm] => N-(4-Hydroxyphenyl)Propanamide Glucuronide (AM5 Glucuronide) [cytosol] + H+ [cytosol]. Glucuronate transport in via proton symport N-(4-Hydroxyphenyl)Propanamide Glucuronide (AM5 Glucuronide), periplasmatic, no gene assigned.
- N-(4-Hydroxyphenyl)Propanamide (AM5) [cytosol] => N-(4-Hydroxyphenyl)Propanamide (AM5) [periplasm]. beta-glucuronidase reaction product export N-(4-Hydroxyphenyl)Propanamide (AM5), periplasmatic, no gene assigned.
- N-(4-Hydroxyphenyl)Propanamide (AM5) [extracellular space] <=> N-(4-Hydroxyphenyl)Propanamide (AM5) [periplasm]. N-(4-Hydroxyphenyl)Propanamide (AM5) diffusion extracellular to periplasm, no gene assigned.
- Desmethylnoralfentanil Glucuronide (AM6 Glucuronide) [extracellular space] <=> Desmethylnoralfentanil Glucuronide (AM6 Glucuronide) [periplasm]. Desmethylnoralfentanil Glucuronide (AM6 Glucuronide) diffusion extracellular to periplasm, no gene assigned.
- Desmethylnoralfentanil Glucuronide (AM6 Glucuronide) [periplasm] + H+ [periplasm] => Desmethylnoralfentanil Glucuronide (AM6 Glucuronide) [cytosol] + H+ [cytosol]. Glucuronate transport in via proton symport Desmethylnoralfentanil Glucuronide (AM6 Glucuronide), periplasmatic, no gene assigned.
- Desmethylnoralfentanil (AM6) [cytosol] => Desmethylnoralfentanil (AM6) [periplasm]. beta-glucuronidase reaction product export Desmethylnoralfentanil (AM6), periplasmatic, no gene assigned.
- Desmethylnoralfentanil (AM6) [extracellular space] <=> Desmethylnoralfentanil (AM6) [periplasm]. Desmethylnoralfentanil (AM6) diffusion extracellular to periplasm, no gene assigned.
- Carboxylamiodarone Glucuronide (M19) [extracellular space] <=> Carboxylamiodarone Glucuronide (M19) [periplasm]. Carboxylamiodarone Glucuronide (M19) diffusion extracellular to periplasm, no gene assigned.
- Carboxylamiodarone Glucuronide (M19) [periplasm] + H+ [periplasm] => Carboxylamiodarone Glucuronide (M19) [cytosol] + H+ [cytosol]. Glucuronate transport in via proton symport Carboxylamiodarone Glucuronide (M19), periplasmatic, no gene assigned.
- Carboxylamiodarone (M12) [cytosol] => Carboxylamiodarone (M12) [periplasm]. beta-glucuronidase reaction product export Carboxylamiodarone (M12), periplasmatic, no gene assigned.
- Carboxylamiodarone (M12) [extracellular space] <=> Carboxylamiodarone (M12) [periplasm]. Carboxylamiodarone (M12) diffusion extracellular to periplasm, no gene assigned.
- Amiodarone Glucuronide (M16) [extracellular space] <=> Amiodarone Glucuronide (M16) [periplasm]. Amiodarone Glucuronide (M16) diffusion extracellular to periplasm, no gene assigned.
- Amiodarone Glucuronide (M16) [periplasm] + H+ [periplasm] => Amiodarone Glucuronide (M16) [cytosol] + H+ [cytosol]. Glucuronate transport in via proton symport Amiodarone Glucuronide (M16), periplasmatic, no gene assigned.
- Amiodarone [cytosol] => Amiodarone [periplasm]. beta-glucuronidase reaction product export Amiodarone, periplasmatic, no gene assigned.
- Amiodarone [extracellular space] <=> Amiodarone [periplasm]. Amiodarone diffusion extracellular to periplasm, no gene assigned.
- Amantadine M6 Glucuronide [extracellular space] <=> Amantadine M6 Glucuronide [periplasm]. Amantadine M6 Glucuronide diffusion extracellular to periplasm, no gene assigned.
- Amantadine M6 Glucuronide [periplasm] + H+ [periplasm] => Amantadine M6 Glucuronide [cytosol] + H+ [cytosol]. Glucuronate transport in via proton symport Amantadine M6 Glucuronide, periplasmatic, no gene assigned.
- Oxidation Product Of M3 M6 [cytosol] => Oxidation Product Of M3 M6 [periplasm]. beta-glucuronidase reaction product export Oxidation Product Of M3 M6, periplasmatic, no gene assigned.
- Oxidation Product Of M3 M6 [extracellular space] <=> Oxidation Product Of M3 M6 [periplasm]. Oxidation Product Of M3 M6 diffusion extracellular to periplasm, no gene assigned.
- 4-Aminobenzoylglycine Glucuronide [extracellular space] <=> 4-Aminobenzoylglycine Glucuronide [periplasm]. 4-Aminobenzoylglycine Glucuronide diffusion extracellular to periplasm, no gene assigned.
- 4-Aminobenzoylglycine Glucuronide [periplasm] + H+ [periplasm] => 4-Aminobenzoylglycine Glucuronide [cytosol] + H+ [cytosol]. Glucuronate transport in via proton symport 4-Aminobenzoylglycine Glucuronide, periplasmatic, no gene assigned.
- 4-Aminobenzoylglycine [cytosol] => 4-Aminobenzoylglycine [periplasm]. beta-glucuronidase reaction product export 4-Aminobenzoylglycine, periplasmatic, no gene assigned.
- 4-Aminobenzoylglycine [extracellular space] <=> 4-Aminobenzoylglycine [periplasm]. 4-Aminobenzoylglycine diffusion extracellular to periplasm, no gene assigned.
- 7-Amino Nitrozepam [extracellular space] <=> 7-Amino Nitrozepam [periplasm]. 7-Amino Nitrozepam diffusion extracellular to periplasm, no gene assigned.
- L-arabinose [extracellular space] <=> L-arabinose [periplasm]. L-arabinose diffusion extracellular to periplasm, no gene assigned.
- L-arabinose [periplasm] + ATP [cytosol] + H2O [cytosol] => ADP [cytosol] + L-arabinose [cytosol] + H+ [cytosol] + phosphate [cytosol]. L-arabinose transport via ABC system, periplasmatic (EC 3.6.3.17), no gene assigned.
- Arbutin [extracellular space] <=> Arbutin [periplasm]. Arbutin diffusion extracellular to periplasm, no gene assigned.
- Arbutin [periplasm] + Phosphoenolpyruvate [cytosol] => Arbutin 6-phosphate [cytosol] + Pyruvate [cytosol]. arbutin transport via PEP:Pyr PTS, periplasmatic, no gene assigned.
- L-arginine [extracellular space] <=> L-arginine [periplasm]. L-arginine diffusion extracellular to periplasm, no gene assigned.
- L-arginine [periplasm] + Ornithine [cytosol] <=> L-arginine [cytosol] + Ornithine [periplasm]. Y+Lat2 Utilized Transport, periplasmatic, no gene assigned.
- ATP [cytosol] + H2O [cytosol] + Ornithine [periplasm] => ADP [cytosol] + H+ [cytosol] + Ornithine [cytosol] + phosphate [cytosol]. ornithine transport via ABC system, periplasmatic (EC 3.6.3.21), no gene assigned.
- Ornithine [cytosol] + Putrescine [periplasm] <=> Ornithine [periplasm] + Putrescine [cytosol]. putrescine/ornithine antiporter, periplasmatic, no gene assigned.
- Ornithine [extracellular space] <=> Ornithine [periplasm]. Ornithine diffusion extracellular to periplasm, no gene assigned.
- Putrescine [cytosol] => Putrescine [periplasm]. putrescine excretion (cytosol to extracellular), periplasmatic, no gene assigned.
- ATP [cytosol] + H2O [cytosol] + Putrescine [periplasm] => ADP [cytosol] + H+ [cytosol] + phosphate [cytosol] + Putrescine [cytosol]. Putrescine-ABC transport, periplasmatic (EC 3.6.3.31), no gene assigned.
- H+ [periplasm] + Putrescine [periplasm] => H+ [cytosol] + Putrescine [cytosol]. putrescine transport in via proton symport, periplasmatic, no gene assigned.
- Putrescine [extracellular space] <=> Putrescine [periplasm]. Putrescine diffusion extracellular to periplasm, no gene assigned.
- L-asparagine [extracellular space] <=> L-asparagine [periplasm]. L-asparagine diffusion extracellular to periplasm, no gene assigned.
- L-asparagine [periplasm] + H+ [periplasm] <=> L-asparagine [cytosol] + H+ [cytosol]. L-asparagine reversible transport via proton symport, periplasmatic, no gene assigned.
- arsenite [extracellular space] <=> arsenite [periplasm]. arsenite diffusion extracellular to periplasm, no gene assigned.
- arsenite [periplasm] <=> arsenite [cytosol]. arsenite transport via diffusion, periplasmatic, no gene assigned.
- arsenate [extracellular space] <=> arsenate [periplasm]. arsenate diffusion extracellular to periplasm, no gene assigned.
- arsenate [periplasm] <=> arsenate [cytosol]. Arsenate transport via permease, periplasmatic, no gene assigned.
- L-aspartate [extracellular space] <=> L-aspartate [periplasm]. L-aspartate diffusion extracellular to periplasm, no gene assigned.
- L-aspartate [periplasm] + ATP [cytosol] + H2O [cytosol] => ADP [cytosol] + L-aspartate [cytosol] + H+ [cytosol] + phosphate [cytosol]. L-aspartate transport via ABC system, periplasmatic (EC 3.6.3.21), no gene assigned.
- L-aspartate [periplasm] + 2 H+ [periplasm] => L-aspartate [cytosol] + 2 H+ [cytosol]. Aspartate transport via proton symport (2 H) irreversible, periplasmatic, no gene assigned.
- L-aspartate [periplasm] + 3 H+ [periplasm] => L-aspartate [cytosol] + 3 H+ [cytosol]. L-asparate transport via proton symport (3 H), periplasmatic, no gene assigned.
- atorvastatin-acid [cytosol] => atorvastatin-acid [periplasm]. beta-glucuronidase reaction product export atorvastatin-acid, periplasmatic, no gene assigned.
- atorvastatin-acid [extracellular space] <=> atorvastatin-acid [periplasm]. atorvastatin-acid diffusion extracellular to periplasm, no gene assigned.
- atorvastatin-acyl-glucuronide / G2 [extracellular space] <=> atorvastatin-acyl-glucuronide / G2 [periplasm]. atorvastatin-acyl-glucuronide / G2 diffusion extracellular to periplasm, no gene assigned.
- atorvastatin-acyl-glucuronide / G2 [periplasm] + H+ [periplasm] => atorvastatin-acyl-glucuronide / G2 [cytosol] + H+ [cytosol]. Glucuronate transport in via proton symport atorvastatin-acyl-glucuronide / G2, periplasmatic, no gene assigned.
- atorvastatin-ether-glucuronide -G1 [extracellular space] <=> atorvastatin-ether-glucuronide -G1 [periplasm]. atorvastatin-ether-glucuronide -G1 diffusion extracellular to periplasm, no gene assigned.
- atorvastatin-ether-glucuronide -G1 [periplasm] + H+ [periplasm] => atorvastatin-ether-glucuronide -G1 [cytosol] + H+ [cytosol]. Glucuronate transport in via proton symport atorvastatin-ether-glucuronide -G1, periplasmatic, no gene assigned.
- atorvastatin-lactone-ether-glucuronide / G3 [extracellular space] <=> atorvastatin-lactone-ether-glucuronide / G3 [periplasm]. atorvastatin-lactone-ether-glucuronide / G3 diffusion extracellular to periplasm, no gene assigned.
- atorvastatin-lactone-ether-glucuronide / G3 [periplasm] + H+ [periplasm] => atorvastatin-lactone-ether-glucuronide / G3 [cytosol] + H+ [cytosol]. Glucuronate transport in via proton symport atorvastatin-lactone-ether-glucuronide / G3, periplasmatic, no gene assigned.
- atorvastatin-lactone [cytosol] => atorvastatin-lactone [periplasm]. beta-glucuronidase reaction product export atorvastatin-lactone, periplasmatic, no gene assigned.
- atorvastatin-lactone [extracellular space] <=> atorvastatin-lactone [periplasm]. atorvastatin-lactone diffusion extracellular to periplasm, no gene assigned.
- Bis-(P-Hydroxy-Phenyl)-Pyridyl-2-Methane Glucuronide [extracellular space] <=> Bis-(P-Hydroxy-Phenyl)-Pyridyl-2-Methane Glucuronide [periplasm]. Bis-(P-Hydroxy-Phenyl)-Pyridyl-2-Methane Glucuronide diffusion extracellular to periplasm, no gene assigned.
- Bis-(P-Hydroxy-Phenyl)-Pyridyl-2-Methane Glucuronide [periplasm] + H+ [periplasm] => Bis-(P-Hydroxy-Phenyl)-Pyridyl-2-Methane Glucuronide [cytosol] + H+ [cytosol]. Glucuronate transport in via proton symport Bis-(P-Hydroxy-Phenyl)-Pyridyl-2-Methane Glucuronide, periplasmatic, no gene assigned.
- (Bis-(P-Hydroxyphenyl)-Pyridyl-2-Methane [cytosol] => (Bis-(P-Hydroxyphenyl)-Pyridyl-2-Methane [periplasm]. beta-glucuronidase reaction product export (Bis-(P-Hydroxyphenyl)-Pyridyl-2-Methane, periplasmatic, no gene assigned.
- (Bis-(P-Hydroxyphenyl)-Pyridyl-2-Methane [extracellular space] <=> (Bis-(P-Hydroxyphenyl)-Pyridyl-2-Methane [periplasm]. (Bis-(P-Hydroxyphenyl)-Pyridyl-2-Methane diffusion extracellular to periplasm, no gene assigned.
- BILR 355 [cytosol] => BILR 355 [periplasm]. beta-glucuronidase reaction product export BILR 355, periplasmatic, no gene assigned.
- BILR 355 [extracellular space] <=> BILR 355 [periplasm]. BILR 355 diffusion extracellular to periplasm, no gene assigned.
- BILR M10 [extracellular space] <=> BILR M10 [periplasm]. BILR M10 diffusion extracellular to periplasm, no gene assigned.
- BILR M10 [periplasm] + H+ [periplasm] => BILR M10 [cytosol] + H+ [cytosol]. Glucuronate transport in via proton symport BILR M10, periplasmatic, no gene assigned.
- BILR M12 [extracellular space] <=> BILR M12 [periplasm]. BILR M12 diffusion extracellular to periplasm, no gene assigned.
- BILR M12 [periplasm] + H+ [periplasm] => BILR M12 [cytosol] + H+ [cytosol]. Glucuronate transport in via proton symport BILR M12, periplasmatic, no gene assigned.
- BILR M14 [cytosol] => BILR M14 [periplasm]. beta-glucuronidase reaction product export BILR M14, periplasmatic, no gene assigned.
- BILR M14 [extracellular space] <=> BILR M14 [periplasm]. BILR M14 diffusion extracellular to periplasm, no gene assigned.
- BILR M15 [extracellular space] <=> BILR M15 [periplasm]. BILR M15 diffusion extracellular to periplasm, no gene assigned.
- BILR M15 [periplasm] + H+ [periplasm] => BILR M15 [cytosol] + H+ [cytosol]. Glucuronate transport in via proton symport BILR M15, periplasmatic, no gene assigned.
- BILR M16 [extracellular space] <=> BILR M16 [periplasm]. BILR M16 diffusion extracellular to periplasm, no gene assigned.
- BILR M16 [periplasm] + H+ [periplasm] => BILR M16 [cytosol] + H+ [cytosol]. Glucuronate transport in via proton symport BILR M16, periplasmatic, no gene assigned.
- BILR M7 [cytosol] => BILR M7 [periplasm]. beta-glucuronidase reaction product export BILR M7, periplasmatic, no gene assigned.
- BILR M7 [extracellular space] <=> BILR M7 [periplasm]. BILR M7 diffusion extracellular to periplasm, no gene assigned.
- Bosentan Glucuronide [extracellular space] <=> Bosentan Glucuronide [periplasm]. Bosentan Glucuronide diffusion extracellular to periplasm, no gene assigned.
- Bosentan Glucuronide [periplasm] + H+ [periplasm] => Bosentan Glucuronide [cytosol] + H+ [cytosol]. Glucuronate transport in via proton symport Bosentan Glucuronide, periplasmatic, no gene assigned.
- Bosentan [cytosol] => Bosentan [periplasm]. beta-glucuronidase reaction product export Bosentan, periplasmatic, no gene assigned.
- Bosentan [extracellular space] <=> Bosentan [periplasm]. Bosentan diffusion extracellular to periplasm, no gene assigned.
- Biotin [extracellular space] <=> Biotin [periplasm]. Biotin diffusion extracellular to periplasm, no gene assigned.
- Biotin [periplasm] <=> Biotin [cytosol]. Biotin uptake via permease (reversible), periplasmatic, no gene assigned.
- butanesulfonate [extracellular space] <=> butanesulfonate [periplasm]. butanesulfonate diffusion extracellular to periplasm, no gene assigned.
- ATP [cytosol] + butanesulfonate [periplasm] + H2O [cytosol] => ADP [cytosol] + butanesulfonate [cytosol] + H+ [cytosol] + phosphate [cytosol]. butanesulfonate transport via ABC system, periplasmatic, no gene assigned.
- Benzamide [periplasm] + H+ [periplasm] <=> Benzamide [cytosol] + H+ [cytosol]. Benzamide transport via proton symport, periplasm, no gene assigned.
- Benzoic Acid Glucuronide [extracellular space] <=> Benzoic Acid Glucuronide [periplasm]. Benzoic Acid Glucuronide diffusion extracellular to periplasm, no gene assigned.
- Benzoic Acid Glucuronide [periplasm] + H+ [periplasm] => Benzoic Acid Glucuronide [cytosol] + H+ [cytosol]. Glucuronate transport in via proton symport Benzoic Acid Glucuronide, periplasmatic, no gene assigned.
- benzoate [cytosol] => benzoate [periplasm]. beta-glucuronidase reaction product export Benzoate, periplasmatic, no gene assigned.
- benzoate [extracellular space] <=> benzoate [periplasm]. benzoate diffusion extracellular to periplasm, no gene assigned.
- chenodeoxycholate [extracellular space] <=> chenodeoxycholate [periplasm]. chenodeoxycholate diffusion extracellular to periplasm, no gene assigned.
- chenodeoxycholate [periplasm] + H+ [periplasm] <=> chenodeoxycholate [cytosol] + H+ [cytosol]. Bile acid transport, chenodeoxycholate, periplasmatic, no gene assigned.
- calcium(2+) [extracellular space] <=> calcium(2+) [periplasm]. calcium(2+) diffusion extracellular to periplasm (EC 3.6.3.8), no gene assigned.
- calcium(2+) [periplasm] + H+ [cytosol] => calcium(2+) [cytosol] + H+ [periplasm]. Calcium transport via proton antiport, irreversible, periplasmatic, no gene assigned.
- S-carboxy ibuprofen glucuronide [extracellular space] <=> S-carboxy ibuprofen glucuronide [periplasm]. S-carboxy ibuprofen glucuronide diffusion extracellular to periplasm, no gene assigned.
- S-carboxy ibuprofen glucuronide [periplasm] + H+ [periplasm] => S-carboxy ibuprofen glucuronide [cytosol] + H+ [cytosol]. Glucuronate transport in via proton symport (in),S-carboxy ibuprofen glucuronide, periplasmatic, no gene assigned.
- S-carboxy ibuprofen [cytosol] => S-carboxy ibuprofen [periplasm]. beta-glucuronidase reaction product export,S-carboxy ibuprofen, periplasmatic, no gene assigned.
- S-carboxy ibuprofen [extracellular space] <=> S-carboxy ibuprofen [periplasm]. S-carboxy ibuprofen diffusion extracellular to periplasm, no gene assigned.
- Cob(I)alamin [extracellular space] <=> Cob(I)alamin [periplasm]. Cob(I)alamin diffusion extracellular to periplasm, no gene assigned.
- ATP [cytosol] + Cob(I)alamin [periplasm] + H2O [cytosol] => ADP [cytosol] + Cob(I)alamin [cytosol] + H+ [cytosol] + phosphate [cytosol]. Cob(1)alamin transport via ABC system, periplasmatic (EC 3.6.3.33), no gene assigned.
- Cob(I)alamin [cytosol] => Cob(I)alamin [periplasm]. Cobalamin secretion, periplasmatic, no gene assigned.
- Cob(II)alamin [extracellular space] <=> Cob(II)alamin [periplasm]. Cob(II)alamin diffusion extracellular to periplasm, no gene assigned.
- ATP [cytosol] + Cob(II)alamin [periplasm] + H2O [cytosol] => ADP [cytosol] + Cob(II)alamin [cytosol] + H+ [cytosol] + phosphate [cytosol]. Cob(II)alamin transport via ABC system, periplasmatic, no gene assigned.
- Carbamazepine Glucuronide [extracellular space] <=> Carbamazepine Glucuronide [periplasm]. Carbamazepine Glucuronide diffusion extracellular to periplasm, no gene assigned.
- Carbamazepine Glucuronide [periplasm] + H+ [periplasm] => Carbamazepine Glucuronide [cytosol] + H+ [cytosol]. Glucuronate transport in via proton symport Carbamazepine Glucuronide, periplasmatic, no gene assigned.
- Carbamazepine [cytosol] => Carbamazepine [periplasm]. beta-glucuronidase reaction product export Carbamazepine, periplasmatic, no gene assigned.
- Carbamazepine [extracellular space] <=> Carbamazepine [periplasm]. Carbamazepine diffusion extracellular to periplasm, no gene assigned.
- ATP [cytosol] + Cadmium [cytosol] + H2O [cytosol] => ADP [cytosol] + Cadmium [periplasm] + H+ [cytosol] + phosphate [cytosol]. cadmium transport out via ABC system, periplasmatic, no gene assigned.
- Cadmium [extracellular space] <=> Cadmium [periplasm]. Cadmium diffusion extracellular to periplasm, no gene assigned.
- CD6168 Glucuronide [extracellular space] <=> CD6168 Glucuronide [periplasm]. CD6168 Glucuronide diffusion extracellular to periplasm, no gene assigned.
- CD6168 Glucuronide [periplasm] + H+ [periplasm] => CD6168 Glucuronide [cytosol] + H+ [cytosol]. Glucuronate transport in via proton symport CD6168 Glucuronide, periplasmatic, no gene assigned.
- CD6168 [cytosol] => CD6168 [periplasm]. beta-glucuronidase reaction product export CD6168, periplasmatic, no gene assigned.
- CD6168 [extracellular space] <=> CD6168 [periplasm]. CD6168 diffusion extracellular to periplasm, no gene assigned.
- L-cysteinylglycine [extracellular space] <=> L-cysteinylglycine [periplasm]. L-cysteinylglycine diffusion extracellular to periplasm, no gene assigned.
- ATP [cytosol] + L-cysteinylglycine [periplasm] + H2O [cytosol] => ADP [cytosol] + L-cysteinylglycine [cytosol] + H+ [cytosol] + phosphate [cytosol]. L-cysteinylglycine transport via ABC system, periplasmatic, no gene assigned.
- Chloramphenicol 3-Glucuronide [extracellular space] <=> Chloramphenicol 3-Glucuronide [periplasm]. Chloramphenicol 3-Glucuronide diffusion extracellular to periplasm, no gene assigned.
- Chloramphenicol 3-Glucuronide [periplasm] + H+ [periplasm] => Chloramphenicol 3-Glucuronide [cytosol] + H+ [cytosol]. Glucuronate transport in via proton symport Chloramphenicol 3-Glucuronide, periplasmatic, no gene assigned.
- Chloramphenicol [cytosol] => Chloramphenicol [periplasm]. beta-glucuronidase reaction product export Chloramphenicol, periplasmatic, no gene assigned.
- Chloramphenicol [extracellular space] <=> Chloramphenicol [periplasm]. Chloramphenicol diffusion extracellular to periplasm, no gene assigned.
- Cholate [extracellular space] <=> Cholate [periplasm]. Cholate diffusion extracellular to periplasm, no gene assigned.
- Cholate [periplasm] + H+ [periplasm] <=> Cholate [cytosol] + H+ [cytosol]. Bile acid transport, cholate, periplasmatic, no gene assigned.
- Choline [extracellular space] <=> Choline [periplasm]. Choline diffusion extracellular to periplasm, no gene assigned.
- Choline [periplasm] + H+ [periplasm] <=> Choline [cytosol] + H+ [cytosol]. choline transport via proton symport, reversible, periplasmatic, no gene assigned.
- Citrate [extracellular space] <=> Citrate [periplasm]. Citrate diffusion extracellular to periplasm, no gene assigned.
- Citrate [periplasm] + Succinate [cytosol] <=> Citrate [cytosol] + Succinate [periplasm]. Citrate transport via succinate antiport, periplasmatic, no gene assigned.
- 2 H+ [periplasm] + Succinate [periplasm] => 2 H+ [cytosol] + Succinate [cytosol]. succinate transport via proton symport (2 H), periplasmatic, no gene assigned.
- Succinate [cytosol] <=> Succinate [periplasm]. Succinate transport via diffusion, periplasmatic, no gene assigned.
- 3 H+ [periplasm] + Succinate [periplasm] => 3 H+ [cytosol] + Succinate [cytosol]. Succintate transport via proton symport (3 H), periplasmatic, no gene assigned.
- Succinate [extracellular space] <=> Succinate [periplasm]. Succinate diffusion extracellular to periplasm, no gene assigned.
- Carboxycelecoxib Glucuronide [extracellular space] <=> Carboxycelecoxib Glucuronide [periplasm]. Carboxycelecoxib Glucuronide diffusion extracellular to periplasm, no gene assigned.
- Carboxycelecoxib Glucuronide [periplasm] + H+ [periplasm] => Carboxycelecoxib Glucuronide [cytosol] + H+ [cytosol]. Glucuronate transport in via proton symport Carboxycelecoxib Glucuronide, periplasmatic, no gene assigned.
- Carboxycelecoxib [cytosol] => Carboxycelecoxib [periplasm]. beta-glucuronidase reaction product export Carboxycelecoxib, periplasmatic, no gene assigned.
- Carboxycelecoxib [extracellular space] <=> Carboxycelecoxib [periplasm]. Carboxycelecoxib diffusion extracellular to periplasm, no gene assigned.
- Celecoxib Glucuronide [extracellular space] <=> Celecoxib Glucuronide [periplasm]. Celecoxib Glucuronide diffusion extracellular to periplasm, no gene assigned.
- Celecoxib Glucuronide [periplasm] + H+ [periplasm] => Celecoxib Glucuronide [cytosol] + H+ [cytosol]. Glucuronate transport in via proton symport Celecoxib Glucuronide, periplasmatic, no gene assigned.
- Celecoxib [cytosol] => Celecoxib [periplasm]. beta-glucuronidase reaction product export Celecoxib, periplasmatic, no gene assigned.
- Celecoxib [extracellular space] <=> Celecoxib [periplasm]. Celecoxib diffusion extracellular to periplasm, no gene assigned.
- Clopidogrel Carboxylic Acid [cytosol] => Clopidogrel Carboxylic Acid [periplasm]. beta-glucuronidase reaction product export Clopidogrel Carboxylic Acid, periplasmatic, no gene assigned.
- Clopidogrel Carboxylic Acid [extracellular space] <=> Clopidogrel Carboxylic Acid [periplasm]. Clopidogrel Carboxylic Acid diffusion extracellular to periplasm, no gene assigned.
- Clopidogrel Acyl-Beta-D-Glucuronide [extracellular space] <=> Clopidogrel Acyl-Beta-D-Glucuronide [periplasm]. Clopidogrel Acyl-Beta-D-Glucuronide diffusion extracellular to periplasm, no gene assigned.
- Clopidogrel Acyl-Beta-D-Glucuronide [periplasm] + H+ [periplasm] => Clopidogrel Acyl-Beta-D-Glucuronide [cytosol] + H+ [cytosol]. Glucuronate transport in via proton symport Clopidogrel Acyl-Beta-D-Glucuronide, periplasmatic, no gene assigned.
- Chloride [extracellular space] <=> Chloride [periplasm]. Chloride diffusion extracellular to periplasm, no gene assigned.
- Chloride [periplasm] <=> Chloride [cytosol]. Major Facilitator(MFS) TCDB:2.A.1.14.6, periplasmatic, no gene assigned.
- CO2 [extracellular space] <=> CO2 [periplasm]. carbon dioxide diffusion extracellular to periplasm, no gene assigned.
- CO2 [periplasm] <=> CO2 [cytosol]. CO2 Transporter via Diffusion, periplasmatic, no gene assigned.
- Co2+ [extracellular space] <=> Co2+ [periplasm]. Co2+ diffusion extracellular to periplasm, no gene assigned.
- Co2+ [cytosol] <=> Co2+ [periplasm]. cobalt transport in/out via permease (no H+), periplasmatic, no gene assigned.
- L-Carnitine [extracellular space] <=> L-Carnitine [periplasm]. L-Carnitine diffusion extracellular to periplasm, no gene assigned.
- L-Carnitine [periplasm] + gamma-butyrobetaine [cytosol] <=> L-Carnitine [cytosol] + gamma-butyrobetaine [periplasm]. Carnitine/butyrobetaine antiporter, periplasmatic, no gene assigned.
- gamma-butyrobetaine [extracellular space] <=> gamma-butyrobetaine [periplasm]. gamma-butyrobetaine diffusion extracellular to periplasm, no gene assigned.
- cerivastatin-M1 [cytosol] => cerivastatin-M1 [periplasm]. beta-glucuronidase reaction product export cerivastatin-M1, periplasmatic, no gene assigned.
- cerivastatin-M1 [extracellular space] <=> cerivastatin-M1 [periplasm]. cerivastatin-M1 diffusion extracellular to periplasm, no gene assigned.
- cerivastatin-M23 [cytosol] => cerivastatin-M23 [periplasm]. beta-glucuronidase reaction product export cerivastatin-M23, periplasmatic, no gene assigned.
- cerivastatin-M23 [extracellular space] <=> cerivastatin-M23 [periplasm]. cerivastatin-M23 diffusion extracellular to periplasm, no gene assigned.
- cytosine [extracellular space] <=> cytosine [periplasm]. cytosine diffusion extracellular to periplasm, no gene assigned.
- cytosine [periplasm] + H+ [periplasm] => cytosine [cytosol] + H+ [cytosol]. cytosine transport in via proton symport, periplasmatic, no gene assigned.
- crotonobetaine [extracellular space] <=> crotonobetaine [periplasm]. crotonobetaine diffusion extracellular to periplasm, no gene assigned.
- crotonobetaine [cytosol] => crotonobetaine [periplasm]. Crotonobetaine transport, periplasmatic, no gene assigned.